Phenylalanine metabolism - Thauera sp. JM12B12
KEGG pathway thaj00360
Organism: Thauera sp. JM12B12 (Prokaryotes > Bacteria > Betaproteobacteria > Thauera)
The steps and any description are KEGG's general ones. This genome's genes are matched to them by orthology.
Only part of this genome's gene assignments is listed here.
Class: Metabolism > Amino acid metabolism

Reactions
2-(1,2-Epoxy-1,2-dihydrophenyl)acetyl-CoA <=> 2-Oxepin-2(3H)-ylideneacetyl-CoA (R09837, EC 5.3.3.18). Catalysed by 2-(1,2-epoxy-1,2-dihydrophenyl)acetyl-CoA isomerase: paaG (AAG895_18035).
3-Oxo-5,6-dehydrosuberyl-CoA => 5-Carboxy-2-pentenoyl-CoA. 3-Oxo-5,6-dehydrosuberyl-CoA + CoA <=> 5-Carboxy-2-pentenoyl-CoA + Acetyl-CoA (R09839, EC 2.3.1.223). Catalysed by 2-(1,2-epoxy-1,2-dihydrophenyl)acetyl-CoA isomerase: paaG.
Phenylpyruvate <=> L-Phenylalanine. L-Phenylalanine + 2-Oxoglutarate <=> Phenylpyruvate + L-Glutamate (R00694, EC 2.6.1.9). Catalysed by histidinol-phosphate aminotransferase: hisC (AAG895_06740), hisC (AAG895_16180).
L-Phenylalanine => 2-Phenylacetamide. L-Phenylalanine + Oxygen <=> 2-Phenylacetamide + CO2 (R00698, EC 1.11.1.21). Catalysed by catalase-peroxidase: katG (AAG895_00035).
